AGORA2 Carnobacterium maltaricum LMA28: Vitamin B6 metabolism
Organism: Carnobacterium maltaricum LMA28
6 reactions and 5 genes.
Reactions are grouped by the subsystem they have in other AGORA2 strains.

1. 4-Hydroxy-L-threonine synthase, EC 4.2.3.1
   H2O + O-Phospho-4-hydroxy-L-threonine → 4-Hydroxy-L-threonine + phosphate  (cytoplasm)
   Genes: BN424_RS01345

2. Erythrose 4-phosphate dehydrogenase, EC 1.2.1.72
   D-Erythrose 4-phosphate + H2O + NAD+ ⇌ 4-Phospho-D-erythronate + 2 H+ + NADH  (cytoplasm)
   Genes: BN424_RS12640

3. Pyridoxine biosynthesis glutamine amidotransferase, EC 2.4.2.-
   Glyceraldehyde 3-phosphate + L-glutamine + D-ribulose 5-phosphate(2-) → L-glutamate + 3 H2O + H+ + phosphate + Pyridoxal 5-phosphate  (cytoplasm)
   Genes: BN424_RS10695 or BN424_RS10700

4. Pyridoxamine Kinase, EC 2.7.1.35
   ATP + Pyridoxamine → ADP + H+ + Pyridoxamine 5-phosphate  (cytoplasm)
   Genes: BN424_RS03450

5. Pyridoxal Kinase, EC 2.7.1.35
   ATP + Pyridoxal → ADP + H+ + Pyridoxal 5-phosphate  (cytoplasm)
   Genes: BN424_RS03450

6. Pyridoxine Kinase, EC 2.7.1.35
   ATP + Pyridoxine → ADP + H+ + Pyridoxine 5-phosphate  (cytoplasm)
   Genes: BN424_RS03450

Genes: BN424_RS01345, BN424_RS12640, BN424_RS10695, BN424_RS10700, BN424_RS03450